Starch and sucrose metabolism in Yersinia pestis biovar Microtus str. 91001
Subsystem of Path2Models BMID000000140341, a genome-scale metabolic model of Yersinia pestis biovar Microtus str. 91001. It holds 25 reactions and 24 genes.
The model assigns no subsystems; reactions are grouped by the KEGG pathway of their KEGG reaction, so a group may be only a fragment of its pathway. Arrows are two-way because the pipeline did not curate directions.

1. alpha-D-Glucose 6-phosphate ketol-isomerase, EC 5.3.1.9
   beta-D-fructofuranose 6-phosphate(2-) <=> alpha-D-glucose 6-phosphate(2-)  (intracellular)
   Genes: YP_3080

2. alpha-D-Glucose 1-phosphate 1,6-phosphomutase, EC 5.4.2.10, 5.4.2.2, 5.4.2.5, 5.4.2.6, 5.4.2.8
   alpha-D-glucose 6-phosphate(2-) <=> alpha-D-glucose 1-phosphate(2-)  (intracellular)
   Genes: YP_2488

3. UTP:alpha-D-glucose-1-phosphate uridylyltransferase, EC 2.7.7.9
   H(+) + diphosphate(3-) + UDP-D-glucose(2-) <=> H(+) + UTP (3-) + alpha-D-glucose 1-phosphate(2-)  (intracellular)
   Genes: YP_1428 or YP_1429

4. UDP-glucose glucophosphohydrolase, EC 3.6.1.45, 3.6.1.8, 3.6.1.9
   H2O + UDP-D-glucose(2-) <=> 2 H(+) + UMP(2-) + alpha-D-glucose 1-phosphate(2-)  (intracellular)
   Genes: YP_0308

5. CTP:alpha-D-glucose-1-phosphate cytidylyltransferase, EC 2.7.7.33
   H(+) + diphosphate(3-) + CDP-D-glucose(2-) <=> H(+) + CTP(3-) + alpha-D-glucose 1-phosphate(2-)  (intracellular)
   Genes: YP_0815

6. ATP:alpha-D-glucose-1-phosphate adenylyltransferase, EC 2.7.7.27
   H(+) + ATP + alpha-D-glucose 1-phosphate(2-) <=> diphosphate(3-) + ADP-D-glucose  (intracellular)
   Genes: YP_3302

7. ADP-glucose:1,4-alpha-D-glucan 4-alpha-D-glucosyltransferase, EC 2.4.1.21
   linear maltodextrin + ADP <=> ADP-D-glucose + linear maltodextrin  (intracellular)
   Genes: YP_3301

8. 1,4-alpha-D-Glucan:1,4-alpha-D-glucan 6-alpha-D-(1,4-alpha-D-glucano)-transferase, EC 2.4.1.18
   linear maltodextrin <=> starch  (intracellular)
   Genes: YP_3304

9. 1,4-alpha-D-Glucan glucanohydrolase, EC 3.2.1.1
   starch <=> starch + H2O  (intracellular)
   Genes: YP_3989

10. 1,4-alpha-D-Glucan:orthophosphate alpha-D-glucosyltransferase, EC 2.4.1.1
   linear maltodextrin + alpha-D-glucose 1-phosphate(2-) <=> starch + phosphate  (intracellular)
   Genes: YP_3300

11. R09995
   alpha,alpha-trehalose <=> starch  (intracellular)
   Genes: YP_3303

12. 1,4-alpha-D-Glucan:1,4-alpha-D-glucan 4-alpha-D-glycosyltransferase, EC 2.4.1.25
   maltose <=> D-glucopyranose + linear maltodextrin  (intracellular)
   Genes: YP_0127 or YP_0732 or YP_3545

13. alpha,alpha-Trehalose-6-phosphate phosphoglucohydrolase, EC 3.2.1.122, 3.2.1.93
   H2O + alpha,alpha-trehalose 6-phosphate(2-) <=> D-glucopyranose + beta-D-glucose 6-phosphate(2-)  (intracellular)
   Genes: YP_3848

14. ATP:alpha-D-glucose 6-phosphotransferase, EC 2.7.1.1, 2.7.1.2
   H(+) + alpha-D-glucose 6-phosphate(2-) + ADP <=> ATP + alpha-D-glucose  (intracellular)
   Genes: YP_2602

15. sucrose alpha-glucohydrolase, EC 3.2.1.20, 3.2.1.21, 3.2.1.22, 3.2.1.26, 3.2.1.48
   sucrose + H2O <=> beta-D-fructofuranose + alpha-D-glucose  (intracellular)
   Genes: YP_0732 or YP_3545

16. D-Glucoside glucohydrolase, EC 3.2.1.21
   H2O + D-glucoside <=> a primary alcohol + alpha-D-glucose  (intracellular)
   Genes: YP_1160 or YP_2934

17. maltose glucohydrolase, EC 3.2.1.20
   maltose + H2O <=> 2 alpha-D-glucose  (intracellular)
   Genes: YP_0732 or YP_3545 or YP_0127

18. alpha-D-Glucose 6-phosphate phosphohydrolase, EC 3.1.3.9
   H2O + alpha-D-glucose 6-phosphate(2-) <=> phosphate + alpha-D-glucose  (intracellular)
   Genes: YP_2602

19. ATP:D-fructose 6-phosphotransferase, EC 2.7.1.1, 2.7.1.4
   H(+) + ADP + beta-D-fructofuranose 6-phosphate(2-) <=> beta-D-fructofuranose + ATP  (intracellular)
   Genes: YP_0724

20. UDP-glucose:NAD+ 6-oxidoreductase, EC 1.1.1.22
   H2O + UDP-D-glucose(2-) + 2 NAD(+) <=> 3 H(+) + 2 NADH(2-) + UDP-alpha-D-glucuronate(3-)  (intracellular)
   Genes: YP_1973

21. Pectin pectylhydrolase, EC 3.1.1.11
   H2O + a pectin <=> methanol + Pectate  (intracellular)
   Genes: YP_3757

22. cellobiose glucohydrolase, EC 3.2.1.21
   H2O + cellobiose <=> 2 beta-D-glucose  (intracellular)
   Genes: YP_1160 or YP_2934

23. 1,4-beta-D-Glucan glucohydrolase, EC 3.2.1.21
   H2O + Cellulose <=> beta-D-glucose + Cellulose  (intracellular)
   Genes: YP_1160 or YP_2934

24. R02780, EC 2.7.1.69
   2 H(+) + alpha,alpha-trehalose 6-phosphate(2-) + Protein histidine <=> alpha,alpha-trehalose + Protein N(pi)-phospho-L-histidine  (intracellular)
   Genes: YP_2620 or YP_3847

25. Protein-N(pai)-phosphohistidine:sugar N(pai)-phosphotransferase, EC 2.7.1.69
   2 H(+) + maltose 6'-phosphate(2-) + Protein histidine <=> maltose + Protein N(pi)-phospho-L-histidine  (intracellular)
   Genes: YP_2620

Genes: YP_3080, YP_2488, YP_2602, YP_1428, YP_1429, YP_1973, YP_3757, YP_0724, YP_0308, YP_1160, YP_2934, YP_0732, YP_3545, YP_0815, YP_3302, YP_3304, YP_3848, YP_3989, YP_0127, YP_3300, YP_3301, YP_2620, YP_3847, YP_3303